One subsystem of AGORA2 Acinetobacter baumannii OIFC338, a genome-scale metabolic model of Acinetobacter baumannii OIFC338, version 2.01: 5 reactions and 4 genes.

1. L-Arabinonate hydro-lyase, EC 4.2.1.25
   L-Arabinonate <-> 2-Dehydro-3-deoxy-L-pentonate + H2O  (cytosol)
   Genes: ACIN7338_RS24655

2. galactarate dehydratase, EC 4.2.1.42
   D-Galactarate -> 5-Dehydro-4-deoxy-D-glucarate + H2O  (cytosol)
   Genes: ACIN7338_RS21100

3. 5-Dehydro-4-deoxy-D-glucarate hydro-lyase (decarboxylating), irreversible
   5-Dehydro-4-deoxy-D-glucarate + H+ -> 2,5-Dioxopentanoate + CO2 + H2O  (cytosol)
   Genes: ACIN7338_RS21085

4. glucarate dehydratase, EC 4.2.1.40
   D-glucarate(2-) -> 5-Dehydro-4-deoxy-D-glucarate + H2O  (cytosol)
   Genes: ACIN7338_RS21090

5. D-glucarate hydro-lyase, EC 4.2.1.40
   D-glucarate(2-) -> 2-Dehydro-3-deoxy-D-glucarate + H2O  (cytosol)
   Genes: ACIN7338_RS21090

Genes: ACIN7338_RS24655, ACIN7338_RS21085, ACIN7338_RS21100, ACIN7338_RS21090

Subsystem: Ascorbate and aldarate metabolism